One subsystem of AGORA 1.03 Campylobacter hominis ATCC BAA-381, a genome-scale metabolic model of Campylobacter hominis ATCC BAA-381: 7 reactions and 7 genes.

- 8-Amino-7-oxononanoate + S-Adenosyl-L-methionine <=> S-Adenosyl-4-methylthio-2-oxobutanoate + 7,8-Diaminononanoate in the cytosol. adenosylmethionine-8-amino-7-oxononanoate transaminase (EC 2.6.1.62), encoded by 6666666.58932.peg.700.
- ATP + CO2 + 7,8-Diaminononanoate => ADP + Dethiobiotin + 3 H+ + phosphate in the cytosol. dethiobiotin synthase (EC 6.3.3.3), encoded by 6666666.58932.peg.700.
- S-Adenosyl-L-methionine + Dethiobiotin + Sulfur => Biotin + 5-Deoxyadenosine + H+ + L-methionine in the cytosol. Biotin synthase (EC 2.8.1.6), encoded by 6666666.58932.peg.711.
- Biotinyl-5-AMP + Diphosphate => ATP + Biotin + H+ in the cytosol. biotin-[acetyl-CoA-carboxylase] ligase, irreversible, encoded by 6666666.58932.peg.678.
- d-biotin d-sulfoxide + H+ + NADH => Biotin + H2O + NAD+ in the cytosol. Biotin sulfoxide reductase, encoded by 6666666.58932.peg.1493.
- d-biotin d-sulfoxide + H+ + NADPH => Biotin + H2O + NADP+ in the cytosol. Biotin sulfoxide reductase (EC 1.-.-.-), encoded by 6666666.58932.peg.1493.
- Holocarboxylase (biotin covalent bound to Lys residue of apoC) + ATP + Bicarbonate => ADP + Carboxybiotin-carboxyl-carrier protein + H+ + phosphate in the cytosol. biotin-carboxyl-carrier-protein:carbon-dioxide ligase (ADP-forming), encoded by 6666666.58932.peg.1533 and (6666666.58932.peg.1534 or 6666666.58932.peg.1149) and 6666666.58932.peg.678.

Subsystem: Biotin metabolism